Folate biosynthesis in Helicobacter pylori ELS37
Subsystem of 1055527.3 (emmamglass/PATHGENN), a genome-scale metabolic model of Helicobacter pylori ELS37. It holds 19 reactions and 15 genes.
The model file names no subsystems; reactions are grouped by the subsystem or pathway that their identifiers have in BiGG, VMH, KEGG or MetaCyc, so a group may be only a fragment of its pathway.
Identifiers like hpe:HPELS_07240 are KEGG genes, often of other species, which seem to stand in for this genome's matching genes.

1. 7-Aminomethyl-7-Carbaguanine:Nadp+ Oxidoreductase (rxn07436_c), EC 1.7.1.13
   Base Q + 2 NADP ⇌ 7-Cyano-7-deazaguanine + 2 NADPH + 3 H+  (cytosol)
   Genes: hpe:HPELS_07240

2. 7-carboxy-7-carbaguanine:ammonia ligase (ADP-forming) (rxn16824_c), EC 6.3.4.20
   2-amino-4-oxo-4,7-dihydro-3H-pyrrolo[2,3-d]pyrimidine-5-carboxylate + ATP + NH3 → H2O + ADP + Phosphate + H+ + 7-Cyano-7-deazaguanine  (cytosol)
   Genes: hpe:HPELS_03350

3. Gtp 8,9-Hydrolase (rxn00302_c), EC 3.5.4.16
   H2O + GTP → Formamidopyrimidine nucleoside triphosphate + H+  (cytosol)
   Genes: hpe:HPELS_01705 or wsu:WS2117 or hpe:HPELS_01865

4. Formamidopyrimidine Nucleoside Triphosphate Amidohydrolase (rxn03419_c), EC 3.5.4.16
   H2O + Formamidopyrimidine nucleoside triphosphate ⇌ 2,5-Diaminopyrimidine nucleoside triphosphate + Formate + H+  (cytosol)
   Genes: hpe:HPELS_01705 or wsu:WS2117 or hpe:HPELS_01865

5. 2,5-Diaminopyrimidine Nucleoside Triphosphate Mutase (rxn03421_c), EC 3.5.4.16
   2,5-Diaminopyrimidine nucleoside triphosphate ⇌ 2,5-Diamino-6-(5'-triphosphoryl-3',4'-trihydroxy-2'-oxopentyl)- amino-4-oxopyrimidine  (cytosol)
   Genes: hpe:HPELS_01705 or wsu:WS2117 or hpe:HPELS_01865

6. 2-Amino-4-Hydroxy-6-(Erythro-1,2,3-Trihydroxypropyl) Dihydropteridine Triphosphate Hydrolase (rxn03174_c), EC 3.5.4.16
   2,5-Diamino-6-(5'-triphosphoryl-3',4'-trihydroxy-2'-oxopentyl)- amino-4-oxopyrimidine → H2O + 7,8-Dihydroneopterin 3'-triphosphate  (cytosol)
   Genes: hpe:HPELS_01705 or wsu:WS2117 or hpe:HPELS_01865

7. 2-Amino-4-Hydroxy-6-(Erythro-1,2,3-Trihydroxypropyl) Dihydropteridine Triphosphate Lyase (rxn02986_c), EC 4.2.3.12
   7,8-Dihydroneopterin 3'-triphosphate ⇌ Triphosphate + 6-Pyruvoyltetrahydropterin  (cytosol)
   Genes: hpe:HPELS_01845 or hpye:HPOKI154_00385

8. 7,8-Dihydroneopterin 3'-Triphosphate Acetaldehyde-Lyase (6-Carboxy-5,6,7,8-Tetrahydropterin And Triphosphate-Forming) (rxn16806_c), EC 4.1.2.50
   H2O + 7,8-Dihydroneopterin 3'-triphosphate ⇌ 2-amino-4-oxo-3,4,5,6,7,8-hexahydropteridine-6-carboxylate + H+ + Acetaldehyde + Triphosphate  (cytosol)
   Genes: hpe:HPELS_01845 or hpye:HPOKI154_00385

9. Dihydroneopterin triphosphate pyrophosphatase (rxn03173_c), EC 3.6.1.-, 3.6.1.67
   H2O + 7,8-Dihydroneopterin 3'-triphosphate → Dihydroneopterin phosphate + PPi + H+  (cytosol)
   Genes: rev:HUE57_15185

10. Molybdenum Cofactor Biosynthesis Protein 1 (rxn24829_c), EC 4.1.99.18
   H2O + GTP → 8-amino-2,12,12-trihydroxy-4,4a,5a,6,9,10,11,11a,12,12a-decahydro-[1,3,2]dioxaphosphinino[4',5':5,6]pyrano[3,2-g]pteridine 2-oxide + PPi + H+  (cytosol)
   Genes: pfu:PF0090 or hpe:HPELS_02675

11. Aminodeoxychorismate Synthase (rxn20499_c), EC 2.6.1.85
   L-Glutamine + Chorismate ⇌ ADC + L-Glutamate  (cytosol)
   Genes: hpe:HPELS_05275

12. Folylpolyglutamate synthase (rxn30129_c), EC 6.3.2.17
   ATP + L-Glutamate + Tetrahydrofolate ⇌ THF-L-glutamate + ADP + Phosphate + H+  (cytosol)
   Genes: hpe:HPELS_08060

13. Tetrahydrofolyl-[Glu](n):L-glutamate gamma-ligase (ADP-forming) (rxn15454_c), EC 6.3.2.17
   ATP + L-Glutamate ⇌ ADP + Phosphate + THF-L-glutamate  (cytosol)
   Genes: hpe:HPELS_08060

14. 7,8-dihydrofolate synthetase (rxn19488_c), EC 6.3.2.12, 6.3.2.17
   ATP + L-Glutamate + Dihydropteroate → Dihydrofolate + ADP + Phosphate + H+  (cytosol)
   Genes: hpe:HPELS_08060

15. Aminodeoxychorismate Lyase (rxn19071_c), EC 4.1.3.38
   ADC → Pyruvate + H+ + ABEE  (cytosol)
   Genes: hpe:HPELS_05275

16. (2-amino-4-hydroxy-7,8-dihydropteridin-6-yl)methyl-diphosphate:4-aminobenzoate 2-amino-4-hydroxydihydropteridine-6-methenyltransferase (rxn30380_c), EC 2.5.1.15
   ABEE + 2-Amino-4-hydroxy-6-hydroxymethyl-7-8-dihydropteridinediphosphate → Dihydropteroate + PPi  (cytosol)
   Genes: hpe:HPELS_06390

17. 2-Amino-4-hydroxy-6-hydroxymethyl-7,8-dihydropteridine:4- (rxn30369_c), EC 2.5.1.15
   ABEE + 6-hydroxymethyl dihydropterin ⇌ H2O + Dihydropteroate  (cytosol)
   Genes: hpe:HPELS_06390

18. Dihydroneopterin Aldolase (rxn30368_c), EC 4.1.2.25
   Dihydroneopterin ⇌ Glycolaldehyde + 6-hydroxymethyl dihydropterin  (cytosol)
   Genes: hpe:HPELS_07775

19. 2-amino-4-hydroxy-6-hydroxymethyldihydropteridine diphosphokinase (rxn30396_c), EC 2.7.6.3
   6-hydroxymethyl dihydropterin + ATP ⇌ 2-Amino-4-hydroxy-6-hydroxymethyl-7-8-dihydropteridinediphosphate + AMP + 2 H+  (cytosol)
   Genes: hpe:HPELS_04685